genericHuman2 (SysBioChalmers/LiverCellMetabolismSimulation): Arginine and proline metabolism
Organism: Homo sapiens
98 reactions and 64 genes.

1. HMR_3809, EC 2.1.3.3
   citrulline + Pi => carbamoyl-phosphate + ornithine  (mitochondrion)
   Genes: OTC Closed in the default model.

2. HMR_3807, EC 2.6.1.13
   AKG + ornithine <=> glutamate + L-glutamate 5-semialdehyde  (mitochondrion)
   Genes: OAT

3. HMR_3895, EC 2.7.2.11
   ATP + glutamate => ADP + glutamyl-5-phosphate  (mitochondrion)
   Genes: ALDH18A1

4. HMR_3897, EC 1.2.1.41
   glutamyl-5-phosphate + H+ + NADPH => L-glutamate 5-semialdehyde + NADP+ + Pi  (mitochondrion)
   Genes: ALDH18A1

5. HMR_3806, EC 1.5.1.12
   H2O + L-glutamate 5-semialdehyde + NAD+ => glutamate + H+ + NADH  (mitochondrion)
   Genes: ALDH4A1

6. HMR_8416
   acetyl-CoA + glutamate => CoA + N-acetyl-L-glutamate  (mitochondrion)
   Genes: NAGS

7. HMR_3820, EC 1.5.1.12
   1-pyrroline-5-carboxylate + H2O <=> L-glutamate 5-semialdehyde  (mitochondrion)
   Genes: ALDH4A1

8. HMR_3816, EC 3.5.3.1
   arginine + H2O => ornithine + urea  (cytosol)
   Genes: ARG2 or ARG1 Closed in the default model.

9. HMR_4212, EC 4.1.1.17
   ornithine => CO2 + putrescine  (cytosol)
   Genes: ODC1

10. HMR_4075, EC 2.5.1.16
   putrescine + S-adenosylmethioninamine => 5-methylthioadenosine + H+ + spermidine  (cytosol)
   Genes: SRM

11. HMR_5384, EC 2.4.2.28
   5-methylthioadenosine + Pi => adenine + methylthioribose-1p  (cytosol)
   Genes: MTAP

12. HMR_4077, EC 2.5.1.16, 2.5.1.22
   S-adenosylmethioninamine + spermidine => 5-methylthioadenosine + H+ + spermine  (cytosol)
   Genes: SMS or SRM

13. HMR_6929, EC 2.3.1.57
   CoA + N1-acetylspermine <=> acetyl-CoA + spermine  (cytosol)
   Genes: SAT1 or SAT2

14. HMR_6938, EC 2.3.1.57
   CoA + N1-acetylspermidine <=> acetyl-CoA + spermidine  (cytosol)
   Genes: SAT1 or SAT2

15. HMR_6940
   CoA + N8-acetylspermidine <=> acetyl-CoA + spermidine  (cytosol)

16. HMR_6956
   CoA + N1,N12-diacetylspermine <=> acetyl-CoA + N1-acetylspermine  (cytosol)

17. HMR_6960
   CoA + N1,N8-diacetylspermidine <=> acetyl-CoA + N1-acetylspermidine  (cytosol)

18. HMR_8603, EC 2.3.1.57
   acetyl-CoA + putrescine => CoA + N-acetylputrescine  (cytosol)
   Genes: SAT1 or SAT2

19. HMR_8604, EC 1.4.3.4
   H2O + N-acetylputrescine + O2 => H2O2 + N4-acetylaminobutanal + NH3  (cytosol)
   Genes: AOC1 or MAOB or AOC3 or AOC2 or MAOA

20. HMR_8605, EC 1.2.1.3
   H2O + N4-acetylaminobutanal + NAD+ => 4-acetamidobutanoate + H+ + NADH  (cytosol)
   Genes: ALDH3A2 or ALDH2 or ALDH1B1 or ALDH9A1 or ALDH7A1

21. HMR_6961, EC 1.5.3.13, 1.5.3.16
   H2O + N1-acetylspermidine + O2 => acetamidopropanal + H2O2 + putrescine  (cytosol)
   Genes: SMOX or PAOX

22. HMR_8606, EC 1.4.3.22
   H2O + O2 + putrescine => 4-aminobutanal + H2O2 + NH3  (cytosol)
   Genes: AOC1 or AOC2 Closed in the default model.

23. HMR_6958, EC 1.5.3.13, 1.5.3.16
   H2O + N1-acetylspermine + O2 => acetamidopropanal + H2O2 + spermidine  (cytosol)
   Genes: SMOX or PAOX

24. HMR_6941, EC 1.4.3.6, 1.4.3.21, 1.4.3.22
   H2O + O2 + spermidine => H2O2 + NH3 + spermidine monoaldehyde 1  (cytosol)
   Genes: AOC1 or AOC3 or AOC2

25. HMR_6947, EC 1.4.3.6, 1.4.3.21, 1.4.3.22
   H2O + O2 + spermidine monoaldehyde 1 => H2O2 + NH3 + spermidine dialdehyde  (cytosol)
   Genes: AOC1 or AOC3 or AOC2

26. HMR_6953, EC 1.2.1.-
   H2O + NAD+ + spermidine monoaldehyde 1 => H+ + NADH + putreanine  (cytosol)
   Genes: FAR2 or ALDH8A1 or FAR1 Closed in the default model.

27. HMR_6944, EC 1.4.3.6, 1.4.3.21, 1.4.3.22
   H2O + O2 + spermidine => H2O2 + NH3 + spermidine monoaldehyde 2  (cytosol)
   Genes: AOC1 or AOC3 or AOC2

28. HMR_6950, EC 1.4.3.6, 1.4.3.21, 1.4.3.22
   H2O + O2 + spermidine monoaldehyde 2 => H2O2 + NH3 + spermidine dialdehyde  (cytosol)
   Genes: AOC1 or AOC3 or AOC2

29. HMR_6954, EC 1.2.1.-
   H2O + NAD+ + spermidine monoaldehyde 2 => H+ + isoputreanine + NADH  (cytosol)
   Genes: FAR2 or ALDH8A1 or FAR1 Closed in the default model.

30. HMR_6931, EC 1.4.3.6, 1.4.3.21, 1.4.3.22
   H2O + O2 + spermine => H2O2 + NH3 + spermine monoaldehyde  (cytosol)
   Genes: AOC1 or AOC3 or AOC2

31. HMR_6934, EC 1.4.3.6, 1.4.3.21, 1.4.3.22
   H2O + O2 + spermine monoaldehyde => H2O2 + NH3 + spermine dialdehyde  (cytosol)
   Genes: AOC1 or AOC3 or AOC2

32. HMR_3832, EC 3.5.3.6
   arginine + H2O => citrulline + NH3  (cytosol)

33. HMR_3956, EC 4.2.1.1
   CO2 + H2O => H+ + HCO3-  (mitochondrion)
   Genes: CA5B or CA5A

34. HMR_4073, EC 4.1.1.50
   H+ + SAM => CO2 + S-adenosylmethioninamine  (cytosol)
   Genes: AMD1

35. HMR_4190, EC 1.14.13.39
   arginine + H+ + NADPH + O2 <=> H2O + N-(omega)-hydroxyarginine + NADP+  (cytosol)
   Genes: NOS2 or NOS1 or NOS3 or ENSG00000167494 or ENSG00000264216

36. HMR_3993, EC 1.14.13.39
   H+ + 2 N-(omega)-hydroxyarginine + NADPH + 2 O2 => 2 citrulline + 2 H2O + NADP+ + 2 NO  (cytosol)
   Genes: NOS2 or NOS1 or NOS3 or ENSG00000167494 or ENSG00000264216

37. HMR_4191, EC 4.1.1.19
   arginine => agmatine + CO2  (mitochondrion)
   Genes: AZIN2

38. HMR_4424, EC 3.5.3.11
   agmatine + H2O => putrescine + urea  (mitochondrion)
   Genes: AGMAT

39. L-Ornithine Carboxy-Lyase (Putrescine-Forming) (HMR_4422), EC 4.1.1.17
   ornithine => CO2 + putrescine  (compartment s)
   Genes: ODC1

40. HMR_4423, EC 1.4.3.10, 1.4.3.6
   H2O + O2 + putrescine => 4-aminobutanal + H2O2 + NH3  (compartment s)
   Genes: AOC1 or AOC3 or AOC2

41. HMR_4583, EC 2.1.1.2
   creatine + SAH <=> guanidinoacetate + SAM  (cytosol)
   Genes: GAMT

42. HMR_6932, EC 1.4.3.6, 1.4.3.21, 1.4.3.22
   H2O + O2 + spermine => H2O2 + NH3 + spermine monoaldehyde  (compartment s)
   Genes: AOC1 or AOC3 or AOC2

43. HMR_6935, EC 1.4.3.6, 1.4.3.21, 1.4.3.22
   H2O + O2 + spermine monoaldehyde => H2O2 + NH3 + spermine dialdehyde  (compartment s)
   Genes: AOC1 or AOC3 or AOC2

44. HMR_6942, EC 1.4.3.6, 1.4.3.21, 1.4.3.22
   H2O + O2 + spermidine => H2O2 + NH3 + spermidine monoaldehyde 1  (compartment s)
   Genes: AOC1 or AOC3 or AOC2

45. HMR_6948, EC 1.4.3.6, 1.4.3.21, 1.4.3.22
   H2O + O2 + spermidine monoaldehyde 1 => H2O2 + NH3 + spermidine dialdehyde  (compartment s)
   Genes: AOC1 or AOC3 or AOC2

46. HMR_6945, EC 1.4.3.6, 1.4.3.21, 1.4.3.22
   H2O + O2 + spermidine => H2O2 + NH3 + spermidine monoaldehyde 2  (compartment s)
   Genes: AOC1 or AOC3 or AOC2

47. HMR_6951, EC 1.4.3.6, 1.4.3.21, 1.4.3.22
   H2O + O2 + spermidine monoaldehyde 2 => H2O2 + NH3 + spermidine dialdehyde  (compartment s)
   Genes: AOC1 or AOC3 or AOC2

48. HMR_6955, EC 2.6.1.82
   1-pyrroline + H2O <=> 4-aminobutanal  (mitochondrion)

49. HMR_4605, EC 1.2.1.3
   4-aminobutanal + H2O + NADP+ => 4-aminobutyrate + H+ + NADPH  (mitochondrion)
   Genes: ALDH3A2 or ALDH2 or ALDH1B1 or ALDH9A1 or ALDH7A1 Closed in the default model.

50. HMR_6957
   CoA + N1,N12-diacetylspermine <=> acetyl-CoA + N1-acetylspermine  (compartment p)

51. HMR_6930, EC 2.3.1.57
   CoA + N1-acetylspermine <=> acetyl-CoA + spermine  (compartment p)
   Genes: SAT1 or SAT2

52. HMR_6939, EC 2.3.1.57
   CoA + N1-acetylspermidine <=> acetyl-CoA + spermidine  (compartment p)
   Genes: SAT1 or SAT2

53. HMR_6943, EC 1.4.3.6, 1.4.3.21, 1.4.3.22
   H2O + O2 + spermidine => H2O2 + NH3 + spermidine monoaldehyde 1  (compartment p)
   Genes: AOC1 or AOC3 or AOC2

54. HMR_6949, EC 1.4.3.6, 1.4.3.21, 1.4.3.22
   H2O + O2 + spermidine monoaldehyde 1 => H2O2 + NH3 + spermidine dialdehyde  (compartment p)
   Genes: AOC1 or AOC3 or AOC2

55. HMR_6946, EC 1.4.3.6, 1.4.3.21, 1.4.3.22
   H2O + O2 + spermidine => H2O2 + NH3 + spermidine monoaldehyde 2  (compartment p)
   Genes: AOC1 or AOC3 or AOC2

56. HMR_6952, EC 1.4.3.6, 1.4.3.21, 1.4.3.22
   H2O + O2 + spermidine monoaldehyde 2 => H2O2 + NH3 + spermidine dialdehyde  (compartment p)
   Genes: AOC1 or AOC3 or AOC2

57. HMR_6933, EC 1.4.3.6, 1.4.3.21, 1.4.3.22
   H2O + O2 + spermine => H2O2 + NH3 + spermine monoaldehyde  (compartment p)
   Genes: AOC1 or AOC3 or AOC2

58. HMR_6936, EC 1.4.3.6, 1.4.3.21, 1.4.3.22
   H2O + O2 + spermine monoaldehyde => H2O2 + NH3 + spermine dialdehyde  (compartment p)
   Genes: AOC1 or AOC3 or AOC2

59. HMR_6959, EC 1.5.3.13, 1.5.3.16
   H2O + N1-acetylspermine + O2 => acetamidopropanal + H2O2 + spermidine  (compartment p)
   Genes: SMOX or PAOX

60. HMR_6963, EC 1.5.3.13, 1.5.3.16
   H2O + N1,N12-diacetylspermine + O2 => acetamidopropanal + H2O2 + N1-acetylspermidine  (cytosol)
   Genes: SMOX or PAOX

61. HMR_6964, EC 1.5.3.13, 1.5.3.16
   H2O + N1,N12-diacetylspermine + O2 => acetamidopropanal + H2O2 + N1-acetylspermidine  (compartment p)
   Genes: SMOX or PAOX

62. HMR_6962, EC 1.5.3.13, 1.5.3.16
   H2O + N1-acetylspermidine + O2 => acetamidopropanal + H2O2 + putrescine  (compartment p)
   Genes: SMOX or PAOX Closed in the default model.

63. HMR_6966, EC 2.5.1.46
   1,3-diaminopropane + 1-pyrroline => dehydrospermidine  (cytosol)
   Genes: DHPS Closed in the default model.

64. HMR_6965, EC 2.5.1.46
   dehydrospermidine + H+ + NADH => NAD+ + spermidine  (cytosol)
   Genes: DHPS Closed in the default model.

65. HMR_6967, EC 2.5.1.46
   1,3-diaminopropane + deoxyhypusine => lysine + spermidine  (cytosol)
   Genes: DHPS Closed in the default model.

66. HMR_6973, EC 1.2.1.-
   H+ + NADH + spermic acid 1 => H2O + NAD+ + spermine monoaldehyde  (cytosol)
   Genes: FAR2 or ALDH8A1 or FAR1 Closed in the default model.

67. HMR_8425, EC 3.5.1.14
   H2O + N-acetylornithine => acetate + ornithine  (cytosol)
   Genes: ABHD14A-ACY1 or ACY1 Closed in the default model.

68. HMR_8426, EC 3.5.3.1
   arginine + H2O => ornithine + urea  (mitochondrion)
   Genes: ARG2 or ARG1

69. HMR_8427, EC 2.7.3.2
   ADP + creatine-phosphate + 2 H+ <=> ATP + creatine  (mitochondrion)
   Genes: CKM or CKMT2 or CKB or CKMT1A or CKMT1B

70. HMR_8431
   creatine-phosphate + 2 H+ => creatinine + Pi  (cytosol)

71. HMR_8432, EC 1.5.8.3
   FAD + sarcosine + THF => 5,10-methylene-THF + FADH2 + glycine  (mitochondrion)
   Genes: SARDH

72. HMR_8607
   4-methylthio-2-oxobutanoic acid + glutamine + 2 H+ => glutamate + methionine  (cytosol)

73. HMR_8608, EC 1.4.3.3
   D-proline + O2 => 1-pyrroline-2-carboxylate + H2O2  (cytosol)
   Genes: DAO Closed in the default model.

74. HMR_3819, EC 1.5.1.12
   1-pyrroline-5-carboxylate + H2O <=> L-glutamate 5-semialdehyde  (cytosol)
   Genes: ALDH4A1

75. HMR_3833, EC 1.5.1.2
   1-pyrroline-5-carboxylate + H+ + NADPH => NADP+ + proline  (cytosol)
   Genes: PYCR3 or PYCR2 or PYCR1 or LEFTY1

76. HMR_4776, EC 1.14.11.2
   AKG + O2 + proline => CO2 + succinate + trans-4-hydroxy-L-proline  (cytosol)
   Genes: P4HA2 or P4HA1 or P4HA3

77. HMR_4778, EC 1.5.1.2
   NAD+ + trans-4-hydroxy-L-proline => H+ + L-1-pyrroline-3-hydroxy-5-carboxylate + NADH  (cytosol)
   Genes: PYCR3 or PYCR2 or PYCR1 or LEFTY1

78. HMR_4780, EC 1.5.1.2
   NADP+ + trans-4-hydroxy-L-proline => H+ + L-1-pyrroline-3-hydroxy-5-carboxylate + NADPH  (cytosol)
   Genes: PYCR3 or PYCR2 or PYCR1 or LEFTY1

79. HMR 4782 (HMR_4782), EC 1.5.99.-
   2 H+ + O2 + trans-4-hydroxy-L-proline => 2 H2O + L-1-pyrroline-3-hydroxy-5-carboxylate  (cytosol)

80. HMR_8610, EC 1.5.99.8
   FAD + proline => 1-pyrroline-5-carboxylate + FADH2  (cytosol)
   Genes: PRODH2

81. HMR_3835, EC 1.5.1.2
   1-pyrroline-5-carboxylate + H+ + NADH => NAD+ + proline  (cytosol)
   Genes: PYCR3 or PYCR2 or PYCR1 or LEFTY1

82. HMR_3837, EC 1.5.1.2
   1-pyrroline-5-carboxylate + H+ + NADH => NAD+ + proline  (mitochondrion)
   Genes: PYCR3 or PYCR2 or PYCR1 or LEFTY1

83. HMR_3838, EC 1.5.99.8
   1-pyrroline-5-carboxylate + ubiquinol <=> proline + ubiquinone  (mitochondrion)
   Genes: PRODH or PRODH2

84. L-Proline, 2-Oxoglutarate:Oxygen Oxidoreductase (4-Hydroxylating) (HMR_4777), EC 1.14.11.2
   AKG + O2 + proline => CO2 + succinate + trans-4-hydroxy-L-proline  (mitochondrion)
   Genes: P4HA2 or P4HA1 or P4HA3

85. HMR_4779, EC 1.5.1.2
   NAD+ + trans-4-hydroxy-L-proline => H+ + L-1-pyrroline-3-hydroxy-5-carboxylate + NADH  (mitochondrion)
   Genes: PYCR3 or PYCR2 or PYCR1 or LEFTY1

86. HMR_4784, EC 1.5.1.12
   2 H2O + L-1-pyrroline-3-hydroxy-5-carboxylate + NAD+ => H+ + L-erythro-4-hydroxyglutamate + NADH  (mitochondrion)
   Genes: ALDH4A1

87. HMR_4786, EC 2.6.1.1, 2.6.1.23
   AKG + L-erythro-4-hydroxyglutamate => 4-hydroxy-2-oxoglutarate + glutamate  (mitochondrion)
   Genes: GOT1 or GOT2

88. HMR_4787, EC 4.1.3.16
   4-hydroxy-2-oxoglutarate => glyoxalate + pyruvate  (mitochondrion)
   Genes: HOGA1

89. HMR_8098, EC 2.6.1.21
   L-erythro-4-hydroxyglutamate + OAA => 4-hydroxy-2-oxoglutarate + aspartate  (mitochondrion)
   Genes: GOT2

90. HMR_4785, EC 1.5.1.12
   2 H2O + L-1-pyrroline-3-hydroxy-5-carboxylate + NADP+ => H+ + L-erythro-4-hydroxyglutamate + NADPH  (mitochondrion)
   Genes: ALDH4A1 Closed in the default model.

91. HMR_8096, EC 1.5.1.12
   H2O + L-1-pyrroline-3-hydroxy-5-carboxylate <=> L-4-hydroxyglutamate semialdehyde  (mitochondrion)
   Genes: ALDH4A1

92. HMR_8097, EC 1.5.1.12
   H2O + L-4-hydroxyglutamate semialdehyde + NAD+ => H+ + L-erythro-4-hydroxyglutamate + NADH  (mitochondrion)
   Genes: ALDH4A1

93. HMR_4781, EC 1.5.1.2
   NADP+ + trans-4-hydroxy-L-proline => H+ + L-1-pyrroline-3-hydroxy-5-carboxylate + NADPH  (mitochondrion)
   Genes: PYCR3 or PYCR2 or PYCR1 or LEFTY1

94. HMR 4783 (HMR_4783), EC 1.5.99.-
   2 H+ + O2 + trans-4-hydroxy-L-proline => 2 H2O + L-1-pyrroline-3-hydroxy-5-carboxylate  (mitochondrion)

95. HMR_8611, EC 1.5.99.8
   FAD + proline => 1-pyrroline-5-carboxylate + FADH2  (mitochondrion)
   Genes: PRODH or PRODH2

96. HMR_8609, EC 1.5.1.2
   1-pyrroline-5-carboxylate + H+ + NADPH => NADP+ + proline  (mitochondrion)
   Genes: PYCR3 or PYCR2 or PYCR1 or LEFTY1

97. HMR_4606, EC 6.3.2.11
   4-aminobutyrate + ATP + histidine => AMP + homocarnosine + PPi  (cytosol)
   Genes: CARNS1

98. HMR_4607, EC 3.4.13.18, 3.4.13.20
   H2O + homocarnosine => 4-aminobutyrate + histidine  (cytosol)
   Genes: CNDP2 or CNDP1